Propanoate metabolism in Halalkalicoccus jeotgali (strain DSM 18796 / CECT 7217 / JCM 14584 / KCTC 4019 / B3)
Subsystem of Path2Models BMID000000141027, a genome-scale metabolic model of Halalkalicoccus jeotgali (strain DSM 18796 / CECT 7217 / JCM 14584 / KCTC 4019 / B3). It holds 13 reactions and 23 genes.
The model assigns no subsystems; reactions are grouped by the KEGG pathway of their KEGG reaction, so a group may be only a fragment of its pathway. Arrows are two-way because the pipeline did not curate directions.

- CoA + acetoacetyl-CoA(4-) ⇌ 2 acetyl-CoA(4-) in the intracellular. Acetyl-CoA:acetyl-CoA C-acetyltransferase (EC 2.3.1.16, 2.3.1.9), encoded by HACJB3_RS09285 [HacjB3_09580] or HACJB3_RS11130 [HacjB3_11485] or HACJB3_RS14970 [HacjB3_15576]. KEGG R00238.
- H(+) + malonyl-CoA(5-) + ADP + phosphate ⇌ acetyl-CoA(4-) + ATP + bicarbonate in the intracellular. Acetyl-CoA:carbon-dioxide ligase (ADP-forming) (EC 6.4.1.2), encoded by HACJB3_RS02155 [HacjB3_02190] or HACJB3_RS06710 [HacjB3_06965]. KEGG R00742.
- 3-oxopropanoate + L-glutamate ⇌ beta-alanine zwitterion + 2-oxoglutarate in the intracellular. beta-alanine:2-oxoglutarate aminotransferase (EC 2.6.1.19, 2.6.1.55), encoded by HACJB3_RS14235 [HacjB3_14725] or HACJB3_RS08740 [HacjB3_09035]. KEGG R00908.
- 3-oxopropanoate + L-alanine zwitterion ⇌ beta-alanine zwitterion + pyruvate in the intracellular. L-Alanine:3-oxopropanoate aminotransferase (EC 2.6.1.18), encoded by HACJB3_RS08740 [HacjB3_09035] or HACJB3_RS14235 [HacjB3_14725]. KEGG R00907.
- H2O + propanal ⇌ propane-1,2-diol in the intracellular. propane-1,2-diol hydro-lyase (EC 4.2.1.28), encoded by HACJB3_RS15270 [HacjB3_15936] or HACJB3_RS15275 [HacjB3_15941] or HACJB3_RS15280 [HacjB3_15946]. KEGG R02376.
- methylglyoxal + phosphate ⇌ glycerone phosphate in the intracellular. glycerone-phosphate phosphate-lyase (methylglyoxal-forming) (EC 4.2.3.3), encoded by HACJB3_RS11675 [HacjB3_12045]. KEGG R01016.
- H(+) + AMP + propionyl-CoA(4-) ⇌ CoA + propanoyl-AMP(1-) in the intracellular. Propionyladenylate:CoA propionyltransferase (EC 6.2.1.1, 6.2.1.17), encoded by HACJB3_RS00795 [HacjB3_00780] or HACJB3_RS10350 [HacjB3_10685] or acs [HacjB3_11265] or acs [HacjB3_11275] or HACJB3_RS11255 [HacjB3_11620] or HACJB3_RS12135 [HacjB3_12540]. KEGG R00926.
- H(+) + ATP + propionate ⇌ diphosphate(3-) + propanoyl-AMP(1-) in the intracellular. ATP:propanoate adenylyltransferase (EC 2.8.3.1, 6.2.1.1, 6.2.1.17), encoded by HACJB3_RS00795 [HacjB3_00780] or HACJB3_RS10350 [HacjB3_10685] or acs [HacjB3_11265] or acs [HacjB3_11275] or HACJB3_RS11255 [HacjB3_11620] or HACJB3_RS12135 [HacjB3_12540]. KEGG R01354.
- Electron-transferring flavoprotein + propionyl-CoA(4-) ⇌ a reduced electron-transfer flavoprotein + acryloyl-CoA(4-) in the intracellular. Propanoyl-CoA:(acceptor) 2,3-oxidoreductase (EC 1.3.8.7, 1.3.99.3), encoded by HACJB3_RS12005 [HacjB3_12390]. KEGG R04432.
- H(+) + NADH(2-) + 2-oxobutanoate ⇌ 2-hydroxybutyrate + NAD(+) in the intracellular. 2-Hydroxybutyrate:NAD+ oxidoreductase (EC 1.1.1.27), encoded by mdh [HacjB3_00765]. KEGG R01000.
- ADP + phosphate + succinyl-CoA(5-) ⇌ CoA + succinate(2-) + ATP in the intracellular. Succinate:CoA ligase (ADP-forming) (EC 6.2.1.4, 6.2.1.5), encoded by sucD [HacjB3_06870] or sucC [HacjB3_06875]. KEGG R00405.
- H(+) + CoA + succinate(2-) + GTP ⇌ GDP(2-) + phosphate + succinyl-CoA(5-) in the intracellular. Succinate:CoA ligase (GDP-forming) (EC 6.2.1.4), encoded by sucD [HacjB3_06870] or sucC [HacjB3_06875]. KEGG R00432.
- succinyl-CoA(5-) ⇌ (R)-methylmalonyl-CoA(5-) in the intracellular. (R)-Methylmalonyl-CoA CoA-carbonylmutase (EC 5.4.99.2), encoded by HACJB3_RS11155 [HacjB3_11510] or HACJB3_RS11250 [HacjB3_11615] or HACJB3_RS13625 [HacjB3_14095]. KEGG R00833.

Genes: sucD, sucC, HACJB3_RS09285, HACJB3_RS11130, HACJB3_RS14970, HACJB3_RS11155, HACJB3_RS11250, HACJB3_RS13625, HACJB3_RS14235, HACJB3_RS08740, HACJB3_RS15270, HACJB3_RS15275, HACJB3_RS15280, HACJB3_RS11675, HACJB3_RS02155, HACJB3_RS06710, HACJB3_RS00795, HACJB3_RS10350, acs, HACJB3_RS11255, HACJB3_RS12135, HACJB3_RS12005, mdh